Pathway: Degradation of aromatic compounds - Corynebacterium glutamicum B253
KEGG pathway cgx01220
Organism: Corynebacterium glutamicum B253 (Prokaryotes > Bacteria > Actinomycetota > Corynebacterium)
Projected from a reference pathway through KEGG orthologs, so not all of it need apply to this organism.
Class: Pathway map

Benzoate degradation, benzoate => catechol / methylbenzoate => methylcatechol (module M00551, complete in this genome):
1) Benzoate => (1R,6S)-1,6-Dihydroxycyclohexa-2,4-diene-1-carboxylate. Benzoate + NADH + H+ + Oxygen <=> (1R,6S)-1,6-Dihydroxycyclohexa-2,4-diene-1-carboxylate + NAD+ (R05621, EC 1.14.12.10). Catalysed by benzoate/toluate 1,2-dioxygenase subunit alpha: SB89_11165; benzoate/toluate 1,2-dioxygenase subunit beta: SB89_11170; benzoate/toluate 1,2-dioxygenase reductase component: SB89_11175.
2) (1R,6S)-1,6-Dihydroxycyclohexa-2,4-diene-1-carboxylate => Catechol. (1R,6S)-1,6-Dihydroxycyclohexa-2,4-diene-1-carboxylate + NAD+ <=> Catechol + NADH + CO2 + H+ (R00813, EC 1.3.1.25). Catalysed by dihydroxycyclohexadiene carboxylate dehydrogenase: benD (SB89_11180).
3) New starting compound: Toluate => cis-1,2-Dihydroxy-4-methylcyclohexa-3,5-diene-1-carboxylate. Toluate + Oxygen + NADH + H+ <=> cis-1,2-Dihydroxy-4-methylcyclohexa-3,5-diene-1-carboxylate + NAD+ (R05290, EC 1.14.12.-). Catalysed by benzoate/toluate 1,2-dioxygenase subunit alpha: SB89_11165; benzoate/toluate 1,2-dioxygenase subunit beta: SB89_11170; benzoate/toluate 1,2-dioxygenase reductase component: SB89_11175.
4) cis-1,2-Dihydroxy-4-methylcyclohexa-3,5-diene-1-carboxylate => 4-Methylcatechol. cis-1,2-Dihydroxy-4-methylcyclohexa-3,5-diene-1-carboxylate + NAD+ <=> 4-Methylcatechol + CO2 + NADH + H+ (R05292, EC 1.3.1.67). Catalysed by dihydroxycyclohexadiene carboxylate dehydrogenase: benD.
5) New starting compound: o-Toluate => 1,2-Dihydroxy-6-methylcyclohexa-3,5-dienecarboxylate. o-Toluate + Oxygen + NADH + H+ <=> 1,2-Dihydroxy-6-methylcyclohexa-3,5-dienecarboxylate + NAD+ (R05428, EC 1.14.12.-). Catalysed by benzoate/toluate 1,2-dioxygenase subunit alpha: SB89_11165; benzoate/toluate 1,2-dioxygenase subunit beta: SB89_11170; benzoate/toluate 1,2-dioxygenase reductase component: SB89_11175.
6) 1,2-Dihydroxy-6-methylcyclohexa-3,5-dienecarboxylate => 2,3-Dihydroxytoluene. 1,2-Dihydroxy-6-methylcyclohexa-3,5-dienecarboxylate + NAD+ <=> 2,3-Dihydroxytoluene + NADH + CO2 + H+ (R05314, EC 1.3.1.68). Catalysed by dihydroxycyclohexadiene carboxylate dehydrogenase: benD.
7) New starting compound: m-Methylbenzoate => 1,6-Dihydroxy-5-methylcyclohexa-2,4-dienecarboxylate. m-Methylbenzoate + NADH + Oxygen + H+ <=> 1,6-Dihydroxy-5-methylcyclohexa-2,4-dienecarboxylate + NAD+ (R05665, EC 1.14.12.-). Catalysed by benzoate/toluate 1,2-dioxygenase subunit alpha: SB89_11165; benzoate/toluate 1,2-dioxygenase subunit beta: SB89_11170; benzoate/toluate 1,2-dioxygenase reductase component: SB89_11175.
8) 1,6-Dihydroxy-5-methylcyclohexa-2,4-dienecarboxylate => 2,3-Dihydroxytoluene. 1,6-Dihydroxy-5-methylcyclohexa-2,4-dienecarboxylate + NAD+ <=> 2,3-Dihydroxytoluene + CO2 + NADH + H+ (R05309, EC 1.3.1.-). Catalysed by dihydroxycyclohexadiene carboxylate dehydrogenase: benD.

Catechol ortho-cleavage, catechol => 3-oxoadipate (module M00568, complete in this genome):
1) Catechol => cis,cis-Muconate. Catechol + Oxygen <=> cis,cis-Muconate (R00817, EC 1.13.11.1). Catalysed by catechol 1,2-dioxygenase: SB89_11160.
2) cis,cis-Muconate <=> (S)-5-Oxo-2,5-dihydrofuran-2-acetate (R06989, EC 5.5.1.1). Catalysed by muconate cycloisomerase: SB89_11155.
3) (S)-5-Oxo-2,5-dihydrofuran-2-acetate <=> 2-Oxo-2,3-dihydrofuran-5-acetate (R06990, EC 5.3.3.4). Catalysed by muconolactone D-isomerase: SB89_11150.
4) 2-Oxo-2,3-dihydrofuran-5-acetate => 3-Oxoadipate. 2-Oxo-2,3-dihydrofuran-5-acetate + H2O <=> 3-Oxoadipate (R02991, EC 3.1.1.24). Catalysed by 3-oxoadipate enol-lactonase: SB89_11115.

Further reactions:
Catechol => 2-Hydroxymuconate semialdehyde. Catechol + Oxygen <=> 2-Hydroxymuconate semialdehyde (R00816, EC 1.13.11.2). Catalysed by catechol 2,3-dioxygenase: SB89_09545.
4-Methylcatechol => 2-Hydroxy-5-methyl-cis,cis-muconic semialdehyde. 4-Methylcatechol + Oxygen <=> 2-Hydroxy-5-methyl-cis,cis-muconic semialdehyde (R05295, EC 1.13.11.2). Catalysed by catechol 2,3-dioxygenase: SB89_09545.
trans-Cinnamate => cis-3-(3-Carboxyethenyl)-3,5-cyclohexadiene-1,2-diol. trans-Cinnamate + Oxygen + NADH + H+ <=> cis-3-(3-Carboxyethenyl)-3,5-cyclohexadiene-1,2-diol + NAD+ (R06783, EC 1.14.12.19). Catalysed by 3-phenylpropionate/trans-cinnamate dioxygenase ferredoxin reductase component: SB89_02975, SB89_12765.
4-Methylbenzyl alcohol => p-Tolualdehyde. 4-Methylbenzyl alcohol + NAD+ <=> p-Tolualdehyde + NADH + H+ (R05282, EC 1.1.1.90). Catalysed by aryl-alcohol dehydrogenase: SB89_11490.
2-Methylbenzyl alcohol => 2-Methylbenzaldehyde. 2-Methylbenzyl alcohol + NAD+ <=> 2-Methylbenzaldehyde + NADH + H+ (R05348, EC 1.1.1.90). Catalysed by aryl-alcohol dehydrogenase: SB89_11490.
3-Methylbenzyl alcohol => 3-Methylbenzaldehyde. 3-Methylbenzyl alcohol + NAD+ <=> 3-Methylbenzaldehyde + NADH + H+ (R05347, EC 1.1.1.90). Catalysed by aryl-alcohol dehydrogenase: SB89_11490.
Benzyl alcohol => Benzaldehyde. Benzyl alcohol + NAD+ <=> Benzaldehyde + NADH + H+ (R01763, EC 1.1.1.90). Catalysed by aryl-alcohol dehydrogenase: SB89_11490.
4-Methylcatechol => 3-Methyl-cis,cis-hexadienedioate. 4-Methylcatechol + Oxygen <=> 3-Methyl-cis,cis-hexadienedioate (R05299, EC 1.13.11.1). Catalysed by catechol 1,2-dioxygenase: SB89_11160.
3-Methyl-cis,cis-hexadienedioate <=> 3-Methylmuconolactone (R09229, EC 5.5.1.1). Catalysed by muconate cycloisomerase: SB89_11155.
Toluate => cis-1,2-Dihydroxy-4-methylcyclohexa-3,5-diene-1-carboxylate. Toluate + Oxygen + NADPH + H+ <=> cis-1,2-Dihydroxy-4-methylcyclohexa-3,5-diene-1-carboxylate + NADP+ (R05291, EC 1.14.12.-). Catalysed by benzoate/toluate 1,2-dioxygenase subunit alpha: SB89_11165; benzoate/toluate 1,2-dioxygenase subunit beta: SB89_11170; benzoate/toluate 1,2-dioxygenase reductase component: SB89_11175.
cis-1,2-Dihydroxy-4-methylcyclohexa-3,5-diene-1-carboxylate => 4-Methylcatechol. cis-1,2-Dihydroxy-4-methylcyclohexa-3,5-diene-1-carboxylate + NADP+ <=> 4-Methylcatechol + CO2 + NADPH + H+ (R05293, EC 1.3.1.67). Catalysed by dihydroxycyclohexadiene carboxylate dehydrogenase: benD.
3,4-Dihydroxybenzoate => 3-Carboxy-cis,cis-muconate. 3,4-Dihydroxybenzoate + Oxygen <=> 3-Carboxy-cis,cis-muconate (R01631, EC 1.13.11.3). Catalysed by protocatechuate 3,4-dioxygenase, alpha subunit: SB89_11135; protocatechuate 3,4-dioxygenase, beta subunit: SB89_11140.
3-Carboxy-cis,cis-muconate => 2-Carboxy-2,5-dihydro-5-oxofuran-2-acetate. 2-Carboxy-2,5-dihydro-5-oxofuran-2-acetate <=> 3-Carboxy-cis,cis-muconate (R03307, EC 5.5.1.2). Catalysed by 3-carboxy-cis,cis-muconate cycloisomerase: SB89_09350, SB89_11130.
2-Carboxy-2,5-dihydro-5-oxofuran-2-acetate => 2-Oxo-2,3-dihydrofuran-5-acetate. 2-Carboxy-2,5-dihydro-5-oxofuran-2-acetate <=> 2-Oxo-2,3-dihydrofuran-5-acetate + CO2 (R03470, EC 4.1.1.44). Catalysed by 4-carboxymuconolactone decarboxylase: SB89_11125.
4-Hydroxybenzoate => 3,4-Dihydroxybenzoate. 4-Hydroxybenzoate + Oxygen + NADPH + H+ <=> 3,4-Dihydroxybenzoate + NADP+ + H2O (R01298, EC 1.14.13.2). Catalysed by p-hydroxybenzoate 3-monooxygenase: SB89_05615.
Benzoate => (1R,6S)-1,6-Dihydroxycyclohexa-2,4-diene-1-carboxylate. Benzoate + NADPH + H+ + Oxygen <=> (1R,6S)-1,6-Dihydroxycyclohexa-2,4-diene-1-carboxylate + NADP+ (R05622, EC 1.14.12.10). Catalysed by benzoate/toluate 1,2-dioxygenase subunit alpha: SB89_11165; benzoate/toluate 1,2-dioxygenase subunit beta: SB89_11170; benzoate/toluate 1,2-dioxygenase reductase component: SB89_11175.
2,3-Dihydroxytoluene => 2-Hydroxy-6-keto-2,4-heptadienoate. 2,3-Dihydroxytoluene + Oxygen <=> 2-Hydroxy-6-keto-2,4-heptadienoate (R04089, EC 1.13.11.2). Catalysed by catechol 2,3-dioxygenase: SB89_09545.
3-Vinylcatechol => 2-Hydroxy-6-oxoocta-2,4,7-trienoate. 3-Vinylcatechol + Oxygen <=> 2-Hydroxy-6-oxoocta-2,4,7-trienoate (R05404, EC 1.13.11.2). Catalysed by catechol 2,3-dioxygenase: SB89_09545.
2-Chloromaleylacetate => 2-Maleylacetate. 2-Chloromaleylacetate + NADH <=> 2-Maleylacetate + NAD+ + Cl- (R05355, EC 1.3.1.32). Catalysed by maleylacetate reductase: SB89_14660.
Phenylpropanoate => cis-3-(Carboxy-ethyl)-3,5-cyclo-hexadiene-1,2-diol. Phenylpropanoate + Oxygen + NADH + H+ <=> cis-3-(Carboxy-ethyl)-3,5-cyclo-hexadiene-1,2-diol + NAD+ (R06782, EC 1.14.12.19). Catalysed by 3-phenylpropionate/trans-cinnamate dioxygenase ferredoxin reductase component: SB89_02975, SB89_12765.
1-Hydroxymethylnaphthalene => 1-Naphthaldehyde. 1-Hydroxymethylnaphthalene + NAD+ <=> 1-Naphthaldehyde + NADH + H+ (R06917, EC 1.1.1.1). Catalysed by alcohol dehydrogenase, propanol-preferring: SB89_13215.
(2-Naphthyl)methanol => 2-Naphthaldehyde. (2-Naphthyl)methanol + NAD+ <=> 2-Naphthaldehyde + NADH + H+ (R06927, EC 1.1.1.1). Catalysed by alcohol dehydrogenase, propanol-preferring: SB89_13215.
2-Bromomaleylacetate => 2-Maleylacetate. 2-Bromomaleylacetate + NADH + H+ <=> 2-Maleylacetate + NAD+ + Bromide (R07781, EC 1.3.1.32). Catalysed by maleylacetate reductase: SB89_14660.
2-Fluorobenzoate => 6-Fluorocyclohexadiene-cis,cis-1,2-diol-1-carboxylate. 2-Fluorobenzoate + NADH + H+ + Oxygen <=> 6-Fluorocyclohexadiene-cis,cis-1,2-diol-1-carboxylate + NAD+ (R08101, EC 1.14.12.10). Catalysed by benzoate/toluate 1,2-dioxygenase subunit alpha: SB89_11165; benzoate/toluate 1,2-dioxygenase subunit beta: SB89_11170; benzoate/toluate 1,2-dioxygenase reductase component: SB89_11175.
3-Fluorobenzoate => 5-Fluorocyclohexadiene-cis,cis-1,2-diol-1-carboxylate. 3-Fluorobenzoate + NADH + H+ + Oxygen <=> 5-Fluorocyclohexadiene-cis,cis-1,2-diol-1-carboxylate + NAD+ (R08109, EC 1.14.12.10). Catalysed by benzoate/toluate 1,2-dioxygenase subunit alpha: SB89_11165; benzoate/toluate 1,2-dioxygenase subunit beta: SB89_11170; benzoate/toluate 1,2-dioxygenase reductase component: SB89_11175.
5-Fluorocyclohexadiene-cis,cis-1,2-diol-1-carboxylate => 4-Fluorocatechol. 5-Fluorocyclohexadiene-cis,cis-1,2-diol-1-carboxylate + NAD+ <=> 4-Fluorocatechol + NADH + CO2 + H+ (R08112, EC 1.3.1.25). Catalysed by dihydroxycyclohexadiene carboxylate dehydrogenase: benD.
4-Fluorobenzoate => 4-Fluorocyclohexadiene-cis,cis-1,2-diol-1-carboxylate. 4-Fluorobenzoate + NADH + H+ + Oxygen <=> 4-Fluorocyclohexadiene-cis,cis-1,2-diol-1-carboxylate + NAD+ (R08110, EC 1.14.12.10). Catalysed by benzoate/toluate 1,2-dioxygenase subunit alpha: SB89_11165; benzoate/toluate 1,2-dioxygenase subunit beta: SB89_11170; benzoate/toluate 1,2-dioxygenase reductase component: SB89_11175.
4-Fluorocyclohexadiene-cis,cis-1,2-diol-1-carboxylate => 4-Fluorocatechol. 4-Fluorocyclohexadiene-cis,cis-1,2-diol-1-carboxylate + NAD+ <=> 4-Fluorocatechol + NADH + CO2 + H+ (R08113, EC 1.3.1.25). Catalysed by dihydroxycyclohexadiene carboxylate dehydrogenase: benD.

Modules complete in this genome:
Benzoate degradation, benzoate => catechol / methylbenzoate => methylcatechol (M00551)
Catechol ortho-cleavage, catechol => 3-oxoadipate (M00568)
